Penicillin and cephalosporin biosynthesis in Rhizobium meliloti (strain 1021)
Subsystem of Path2Models BMID000000141718, a genome-scale metabolic model of Rhizobium meliloti (strain 1021). It holds 1 reaction and 4 genes.
The model assigns no subsystems; reactions are grouped by the KEGG pathway of their KEGG reaction, so a group may be only a fragment of its pathway. Arrows are two-way because the pipeline did not curate directions.

1. Penicillin hydrolase, EC 3.5.2.6
   H2O + penicillin ⇌ penicilloic acid  (intracellular)
   Genes: SM_b21600 or SMa1953 or SMc00047 or SMc02026
   KEGG R06363